Pseudomonas_aeruginosa_BLD18_SEED_model (liaochen1988/Source_code_for_Pseudomonas_Metabolomics_Paper): Glyoxylate and dicarboxylate metabolism
Organism: Pseudomonas aeruginosa
19 reactions and 34 genes.
The model file names no subsystems; reactions are grouped by the subsystem or pathway that their identifiers have in BiGG, VMH, KEGG or MetaCyc, so a group may be only a fragment of its pathway.

1. N,N-Dimethylformamide amidohydrolase (rxn01817_c0), EC 3.5.1.56
   H2O + DMF <-> Formate + (CH3)2NH  (cytosol_0)
   Genes: fig|287.6643.peg.511

2. Formate:NAD+ oxidoreductase (rxn00371_c0), EC 1.17.1.9, 1.2.1.2
   NAD + Formate -> NADH + CO2  (cytosol_0)
   Genes: fig|287.6643.peg.6187 or fig|287.6643.peg.5728 or fig|287.6643.peg.5726 or fig|287.6643.peg.5727

3. N-Formyl-L-methionylaminoacyl-tRNA amidohydrolase (rxn06631_c0), EC 3.5.1.27
   H2O + N-Formyl-L-methionylaminoacyl-tRNA <-> Formate + H+ + L-Methionylaminoacyl-tRNA  (cytosol_0)
   Genes: fig|287.6643.peg.1490

4. Glycerate NAD oxidoreductase (rxn01280_c0), EC 1.1.1.60
   NAD + Glycerate <-> NADH + H+ + Tartronate semialdehyde  (cytosol_0)
   Genes: (fig|287.6643.peg.4251 or fig|287.6643.peg.4167) or (fig|287.6643.peg.4251 or fig|287.6643.peg.4167)

5. hydroxypyruvate aldose ketose isomerase (rxn01015_c0), EC 5.3.1.22
   Hydroxypyruvate <-> Tartronate semialdehyde  (cytosol_0)
   Genes: fig|287.6643.peg.623 or fig|287.6643.peg.4250

6. Glycerate NADP oxidoreductase (rxn01281_c0), EC 1.1.1.60
   NADP + Glycerate <-> NADPH + H+ + Tartronate semialdehyde  (cytosol_0)
   Genes: (fig|287.6643.peg.4251 or fig|287.6643.peg.4167) or (fig|287.6643.peg.4167 or fig|287.6643.peg.4251)

7. isocitrate glyoxylate lyase succinate forming (rxn00336_c0), EC 4.1.3.1
   Isocitrate <-> Succinate + Glyoxalate  (cytosol_0)
   Genes: fig|287.6643.peg.2716

8. Glycolate:NADP+ oxidoreductase (rxn00324_c0), EC 1.1.1.26, 1.1.1.79
   NADP + Glycolate <-> NADPH + Glyoxalate + H+  (cytosol_0)
   Genes: fig|287.6643.peg.1156 and fig|287.6643.peg.1156

9. Glycolate:NAD+ oxidoreductase (rxn00512_c0), EC 1.1.1.26, 1.1.1.29, 1.1.99.14
   NAD + Glycolate <-> NADH + Glyoxalate + H+  (cytosol_0)
   Genes: (fig|287.6643.peg.1156 and fig|287.6643.peg.1156) or fig|287.6643.peg.1156 or fig|287.6643.peg.5523

10. glyoxylate carboxy lyase dimerizing tartronate semialdehyde forming (rxn00010_c0), EC 4.1.1.47
   2 Glyoxalate + H+ -> CO2 + Tartronate semialdehyde  (cytosol_0)
   Genes: fig|287.6643.peg.4249

11. 4 hydroxy 2 oxoglutarate glyoxylate lyase pyruvate forming (rxn00328_c0), EC 4.1.3.16, 4.1.3.42
   4-Hydroxy-2-oxoglutarate <-> Pyruvate + Glyoxalate  (cytosol_0)
   Genes: ((fig|287.6643.peg.1975 or fig|287.6643.peg.1931) and (fig|287.6643.peg.1975 or fig|287.6643.peg.1931)) or (fig|287.6643.peg.1975 or fig|287.6643.peg.1931)

12. rxn03440 (rxn03440_c0), EC 4.2.1.148
   L-erythro-3-Methylmalyl-CoA <-> H2O + Mesaconyl-CoA  (cytosol_0)
   Genes: fig|287.6643.peg.2541 or fig|287.6643.peg.2324 or fig|287.6643.peg.4756 or fig|287.6643.peg.1670 or fig|287.6643.peg.4000 or fig|287.6643.peg.5210 or fig|287.6643.peg.2141 or fig|287.6643.peg.6195

13. Oxalate:CoA ligase (AMP-forming) (rxn01135_c0), EC 6.2.1.8
   ATP + CoA + Oxalate <-> PPi + AMP + Oxalyl-CoA  (cytosol_0)
   Genes: fig|287.6643.peg.4480

14. 10-Formyltetrahydrofolate amidohydrolase (rxn00691_c0), EC 3.5.1.10
   H2O + 10-Formyltetrahydrofolate -> Formate + H+ + Tetrahydrofolate  (cytosol_0)
   Genes: fig|287.6643.peg.5194 or fig|287.6643.peg.6465

15. glycine synthase (rxn00908_c0), EC 1.4.4.2, 1.8.1.4, 2.1.2.10
   NAD + Glycine + Tetrahydrofolate <-> NADH + CO2 + NH3 + 5-10-Methylenetetrahydrofolate  (cytosol_0)
   Genes: fig|287.6643.peg.4830

16. L-Glutamate:ferredoxin oxidoreductase (transaminating) (rxn12822_c0), EC 1.4.7.1
   2 L-Glutamate + 2 Oxidizedferredoxin <-> 2-Oxoglutarate + L-Glutamine + 2 H+ + 2 Reducedferredoxin  (cytosol_0)
   Genes: fig|287.6643.peg.1486

17. 2-Phosphoglycolate phosphohydrolase (rxn00980_c0), EC 3.1.3.18
   H2O + 2-Phosphoglycolate -> Phosphate + Glycolate  (cytosol_0)
   Genes: fig|287.6643.peg.75 or fig|287.6643.peg.682

18. Glycolate oxygen 2 oxidoreductase (rxn00333_c0), EC 1.1.3.15
   O2 + Glycolate -> H2O2 + Glyoxalate  (cytosol_0)
   Genes: fig|287.6643.peg.6399 and unknown gene

19. hydroxypyruvate carboxy lyase glycolaldehyde forming (rxn01014_c0), EC 4.1.1.40
   H+ + Hydroxypyruvate <-> CO2 + Glycolaldehyde  (cytosol_0)
   Genes: fig|287.6643.peg.5369 or fig|287.6643.peg.256

Genes: fig|287.6643.peg.511, fig|287.6643.peg.4251, fig|287.6643.peg.4167, fig|287.6643.peg.2716, fig|287.6643.peg.2541, fig|287.6643.peg.2324, fig|287.6643.peg.4756, fig|287.6643.peg.1670, fig|287.6643.peg.4000, fig|287.6643.peg.5210, fig|287.6643.peg.2141, fig|287.6643.peg.6195, fig|287.6643.peg.1156, fig|287.6643.peg.623, fig|287.6643.peg.4250, fig|287.6643.peg.5523, fig|287.6643.peg.4480, fig|287.6643.peg.4830, fig|287.6643.peg.4249, fig|287.6643.peg.6399, fig|287.6643.peg.1975, fig|287.6643.peg.1931, fig|287.6643.peg.5194, fig|287.6643.peg.6465, fig|287.6643.peg.1486, fig|287.6643.peg.6187, fig|287.6643.peg.5728, fig|287.6643.peg.5726, fig|287.6643.peg.5727, fig|287.6643.peg.75, fig|287.6643.peg.682, fig|287.6643.peg.1490, fig|287.6643.peg.5369, fig|287.6643.peg.256